One subsystem of AGORA2 Escherichia coli O26 H11 str CVM9942, a genome-scale metabolic model of Escherichia coli O26 H11 str CVM9942, version 2.01: 24 reactions and 38 genes.

reaction | equation | compartment | EC | gene rule | PMID
acetaldehyde dehydrogenase (acetylating) | Acetaldehyde + CoA + NAD+ ⇌ Acetyl-CoA + H+ + NADH | cytosol | 1.2.1.10 | BC14_RS21770 or BC14_RS00305 | -
Acetyl-CoA:carbon-dioxide ligase (ADP-forming) | Acetyl-CoA + Carboxybiotin-carboxyl-carrier protein → Holocarboxylase (biotin covalent bound to Lys residue of apoC) + Malonyl-CoA | cytosol | 6.4.1.2 | BC14_RS19295 and BC14_RS28275 | -
Pyruvate-flavodoxin oxidoreductase (EC 1.2.7.-) | Acetyl-CoA + CO2 + Reduced ferredoxin ⇌ CoA + Oxidized ferredoxin + H+ + Pyruvate | cytosol | 1.2.7.1 | BC14_RS20525 | -
D-Lactate Dehydrogenase | D-lactate + NAD+ ⇌ H+ + NADH + Pyruvate | cytosol | 1.1.1.28 | BC14_RS17515 or BC14_RS20540 | -
pyruvate formate lyase | CoA + Pyruvate → Acetyl-CoA + Formate | cytosol | 2.3.1.54 | (BC14_RS19095 or BC14_RS25830 or BC14_RS06735 or BC14_RS05125) or (BC14_RS05130 or BC14_RS19090 or BC14_RS25825) | -
phosphotransacetylase | Acetyl-CoA + phosphate ⇌ Acetyl phosphate + CoA | cytosol | 2.3.1.8 | BC14_RS19390 | -
acetate kinase | Acetate + ATP ⇌ Acetyl phosphate + ADP | cytosol | 2.7.2.1 | BC14_RS06730 or BC14_RS19395 | -
acylphosphatase (2) | Acetyl phosphate + H2O → Acetate + H+ + phosphate | cytosol | 3.6.1.7 | BC14_RS17200 | -
Formate-hydrogen lyase | Formate + H+ → CO2 + Hydrogen | cytosol | 1.2.1.2, 1.12.1.2 | - | -
pyruvate oxidase | H2O + Pyruvate + Ubiquinone-8 → Acetate + CO2 + Ubiquinol-8 | cytosol | 1.2.2.2 | BC14_RS05290 | -
2-Oxogluterate synthase | CO2 + NADH + Succinyl-CoA → 2-Oxoglutarate + CoA + NAD+ | cytosol | 1.2.4.2, 1.8.1.4, 2.3.1.61 | BC14_RS25630 or BC14_RS25625 | -
alcohol dehydrogenase (glycerol) | D-Glyceraldehyde + H+ + NADH ⇌ Glycerol + NAD+ | cytosol | 1.1.1.1 | BC14_RS08445 or BC14_RS27740 or BC14_RS21770 or BC14_RS03940 or BC14_RS26970 or BC14_RS32275 | -
Lactaldehyde Dehydrogenase | H2O + (S)-lactaldehyde + NAD+ → 2 H+ + L-lactate + NADH | cytosol | 1.2.1.22 | BC14_RS03945 or BC14_RS16270 or BC14_RS02880 | -
L-Lactate dehydrogenase, irreversible | 2 Ferricytochrome c + L-lactate → 2 Ferrocytochrome C + 2 H+ + Pyruvate | cytosol | - | BC14_RS16020 | -
L-Lactate dehydrogenase (ubiquinone) | L-lactate + Ubiquinone-8 → Pyruvate + Ubiquinol-8 | cytosol | 1.1.2.3 | BC14_RS16020 | -
L-Lactate dehydrogenase (menaquinone) | L-lactate + Menaquinone 8 → Menaquinol 8 + Pyruvate | cytosol | 1.1.2.3 | BC14_RS16020 | -
Malic Enzyme (NADP) | L-malate + NADP+ → CO2 + NADPH + Pyruvate | cytosol | 1.1.1.40 | BC14_RS00265 | -
phosphoenolpyruvate carboxylase, reversible | H+ + Oxaloacetate + phosphate ⇌ CO2 + H2O + Phosphoenolpyruvate | cytosol | 4.1.1.31 | BC14_RS25805 | -
Dihydroxyacetone phosphotransferase | glycerone + Phosphoenolpyruvate → Dihydroxyacetone phosphate + Pyruvate | cytosol | 2.7.1.121 | BC14_RS21535 or BC14_RS21535 or BC14_RS21535 or BC14_RS21540 or BC14_RS21535 or BC14_RS21545 | -
Methylglyoxal Synthase | Dihydroxyacetone phosphate → methylglyoxal + phosphate | cytosol | 4.2.3.3 | BC14_RS17230 | -
Lactoylglutathione Lyase | Reduced glutathione + methylglyoxal → (R)-S-lactoylglutathionate(1-) | cytosol | 4.4.1.5 | BC14_RS14910 | -
Hydroxyacylglutathione Hydrolase | H2O + (R)-S-lactoylglutathionate(1-) → Reduced glutathione + H+ + D-lactate | cytosol | 3.1.2.6 | BC14_RS27040 | -
D-Lactate dehydrogenase irreversible | 2 Ferricytochrome c + D-lactate → 2 Ferrocytochrome C + 2 H+ + Pyruvate | cytosol | 1.1.2.4, 1.1.2.5 | BC14_RS20540 or BC14_RS17515 | -
D-lactate dehydrogenase | D-lactate + Ubiquinone-8 → Pyruvate + Ubiquinol-8 | cytosol | 1.1.2.4 | BC14_RS20540 or BC14_RS17515 | -

Genes: BC14_RS21770, BC14_RS00305, BC14_RS19295, BC14_RS28275, BC14_RS06730, BC14_RS19395, BC14_RS17200, BC14_RS25630, BC14_RS25625, BC14_RS08445, BC14_RS27740, BC14_RS03940, BC14_RS26970, BC14_RS32275, BC14_RS21535, BC14_RS21540, BC14_RS21545, BC14_RS20540, BC14_RS17515, BC14_RS27040, BC14_RS03945, BC14_RS16270, BC14_RS02880, BC14_RS14910, BC14_RS16020, BC14_RS00265, BC14_RS17230, BC14_RS19095, BC14_RS25830, BC14_RS06735, BC14_RS05125, BC14_RS05130, BC14_RS19090, BC14_RS25825, BC14_RS20525, BC14_RS05290, BC14_RS25805, BC14_RS19390

Subsystem: Pyruvate metabolism